# Metabolic pathways - Taylorella equigenitalis ATCC 35865 (part 3 of 5)
KEGG pathway tea01100
Organism: Taylorella equigenitalis ATCC 35865 (Prokaryotes > Bacteria > Betaproteobacteria > Taylorella)
Derived from the reference map by orthology, which does not show that the pathway is active here.

[Valine/isoleucine biosynthesis, pyruvate => valine / 2-oxobutanoate => isoleucine (module M00019, partly present)]
(6) New starting compound: 2-Oxobutanoate <=> (S)-2-Aceto-2-hydroxybutanoate. Pyruvate + 2-Oxobutanoate <=> (S)-2-Aceto-2-hydroxybutanoate + CO2 (R08648, EC 2.2.1.6). Catalysed by acetolactate synthase I/II/III large subunit: ilvI; acetolactate synthase I/III small subunit: ilvH.
(7) (S)-2-Aceto-2-hydroxybutanoate <=> (R)-3-Hydroxy-3-methyl-2-oxopentanoate (R05069, EC 1.1.1.86). Catalysed by ketol-acid reductoisomerase: ilvC.
(8) (R)-3-Hydroxy-3-methyl-2-oxopentanoate => (R)-2,3-Dihydroxy-3-methylpentanoate. (R)-2,3-Dihydroxy-3-methylpentanoate + NADP+ <=> (R)-3-Hydroxy-3-methyl-2-oxopentanoate + NADPH + H+ (R05068, EC 1.1.1.86). Catalysed by ketol-acid reductoisomerase: ilvC.
(9) (R)-2,3-Dihydroxy-3-methylpentanoate <=> (S)-3-Methyl-2-oxopentanoic acid. (R)-2,3-Dihydroxy-3-methylpentanoate <=> (S)-3-Methyl-2-oxopentanoic acid + H2O (R05070, EC 4.2.1.9). Catalysed by dihydroxy-acid dehydratase: KUI_0209.
(10) (S)-3-Methyl-2-oxopentanoic acid <=> L-Isoleucine. Reaction R02199. No gene is listed for this step.

[KDO2-lipid A biosynthesis, Raetz pathway, LpxL-LpxM type (module M00060, partly present)]
(1) UDP-N-acetyl-alpha-D-glucosamine <=> UDP-3-O-(3-hydroxytetradecanoyl)-N-acetylglucosamine. (3R)-3-Hydroxytetradecanoyl-[acyl-carrier protein] + UDP-N-acetyl-alpha-D-glucosamine <=> Acyl-carrier protein + UDP-3-O-(3-hydroxytetradecanoyl)-N-acetylglucosamine (R04567, EC 2.3.1.129). Catalysed by UDP-N-acetylglucosamine acyltransferase: lpxA (KUI_0806).
(2) UDP-3-O-(3-hydroxytetradecanoyl)-N-acetylglucosamine <=> UDP-3-O-(3-hydroxytetradecanoyl)-D-glucosamine. UDP-3-O-(3-hydroxytetradecanoyl)-N-acetylglucosamine + H2O <=> UDP-3-O-(3-hydroxytetradecanoyl)-D-glucosamine + Acetate (R04587, EC 3.5.1.108). Catalysed by UDP-3-O-[3-hydroxymyristoyl] N-acetylglucosamine deacetylase: lpxC (KUI_1294).
(3) UDP-3-O-(3-hydroxytetradecanoyl)-D-glucosamine <=> UDP-2,3-bis(3-hydroxytetradecanoyl)glucosamine. UDP-3-O-(3-hydroxytetradecanoyl)-D-glucosamine + (3R)-3-Hydroxytetradecanoyl-[acyl-carrier protein] <=> UDP-2,3-bis(3-hydroxytetradecanoyl)glucosamine + Acyl-carrier protein (R04550, EC 2.3.1.191). Catalysed by UDP-3-O-[3-hydroxymyristoyl] glucosamine N-acyltransferase: lpxD (KUI_0804).
(4) UDP-2,3-bis(3-hydroxytetradecanoyl)glucosamine <=> Lipid X. UDP-2,3-bis(3-hydroxytetradecanoyl)glucosamine + H2O <=> UMP + Lipid X (R04549, EC 3.6.1.54). Catalysed by UDP-2,3-diacylglucosamine hydrolase: lpxH (KUI_0594).
(5) UDP-2,3-bis(3-hydroxytetradecanoyl)glucosamine + Lipid X <=> Lipid A disaccharide. UDP-2,3-bis(3-hydroxytetradecanoyl)glucosamine + Lipid X <=> UDP + Lipid A disaccharide (R04606, EC 2.4.1.182). Catalysed by lipid-A-disaccharide synthase: lpxB (KUI_0807).
(6) Lipid A disaccharide <=> 2,3,2'3'-Tetrakis(3-hydroxytetradecanoyl)-D-glucosaminyl-1,6-beta-D-glucosamine 1,4'-bisphosphate. ATP + Lipid A disaccharide <=> ADP + 2,3,2'3'-Tetrakis(3-hydroxytetradecanoyl)-D-glucosaminyl-1,6-beta-D-glucosamine 1,4'-bisphosphate (R04657, EC 2.7.1.130). Catalysed by tetraacyldisaccharide 4'-kinase: lpxK (KUI_0767).
(7) 2,3,2'3'-Tetrakis(3-hydroxytetradecanoyl)-D-glucosaminyl-1,6-beta-D-glucosamine 1,4'-bisphosphate <=> 3-Deoxy-D-manno-octulosonyl-lipid IV(A). 2,3,2'3'-Tetrakis(3-hydroxytetradecanoyl)-D-glucosaminyl-1,6-beta-D-glucosamine 1,4'-bisphosphate + CMP-3-deoxy-D-manno-octulosonate <=> 3-Deoxy-D-manno-octulosonyl-lipid IV(A) + CMP (R04658, EC 2.4.99.12). Catalysed by 3-deoxy-D-manno-octulosonic-acid transferase: waaA (KUI_0052).
(8) 3-Deoxy-D-manno-octulosonyl-lipid IV(A) <=> KDO2-lipid IVA. 3-Deoxy-D-manno-octulosonyl-lipid IV(A) + CMP-3-deoxy-D-manno-octulosonate <=> KDO2-lipid IVA + CMP (R05074, EC 2.4.99.13). Catalysed by 3-deoxy-D-manno-octulosonic-acid transferase: waaA.
(9) KDO2-lipid IVA <=> Lauroyl-KDO2-lipid IV(A). Dodecanoyl-[acyl-carrier protein] + KDO2-lipid IVA <=> Lauroyl-KDO2-lipid IV(A) + Acyl-carrier protein (R05146, EC 2.3.1.241). Catalysed by Kdo2-lipid IVA lauroyltransferase/acyltransferase: lpxM (KUI_1433).
(10) Lauroyl-KDO2-lipid IV(A) <=> KDO2-lipid A. Reaction R05075. No gene is listed for this step.

[Riboflavin biosynthesis, plants and bacteria, GTP => riboflavin/FMN/FAD (module M00125, partly present)]
(1) GTP <=> 2,5-Diamino-6-(5-phospho-D-ribosylamino)pyrimidin-4(3H)-one. GTP + 4 H2O <=> Formate + 2,5-Diamino-6-(5-phospho-D-ribosylamino)pyrimidin-4(3H)-one + 2 Orthophosphate (R00425, EC 3.5.4.25). Catalysed by 3,4-dihydroxy 2-butanone 4-phosphate synthase / GTP cyclohydrolase II: ribB2 (KUI_0367).
(2) 2,5-Diamino-6-(5-phospho-D-ribosylamino)pyrimidin-4(3H)-one <=> 5-Amino-6-(5'-phosphoribosylamino)uracil. 2,5-Diamino-6-(5-phospho-D-ribosylamino)pyrimidin-4(3H)-one + H2O <=> 5-Amino-6-(5'-phosphoribosylamino)uracil + Ammonia (R03459, EC 3.5.4.26). Catalysed by diaminohydroxyphosphoribosylaminopyrimidine deaminase / 5-amino-6-(5-phosphoribosylamino)uracil reductase: ribD (KUI_1379).
(3) 5-Amino-6-(5'-phosphoribosylamino)uracil <=> 5-Amino-6-(5'-phospho-D-ribitylamino)uracil. 5-Amino-6-(5'-phospho-D-ribitylamino)uracil + NADP+ <=> 5-Amino-6-(5'-phosphoribosylamino)uracil + NADPH + H+ (R03458, EC 1.1.1.193). Catalysed by diaminohydroxyphosphoribosylaminopyrimidine deaminase / 5-amino-6-(5-phosphoribosylamino)uracil reductase: ribD.
(4) 5-Amino-6-(5'-phospho-D-ribitylamino)uracil <=> 5-Amino-6-(1-D-ribitylamino)uracil. Reaction R07280. No gene is listed for this step.
(5) New starting compound: D-Ribulose 5-phosphate <=> L-3,4-Dihydroxybutan-2-one 4-phosphate. D-Ribulose 5-phosphate <=> L-3,4-Dihydroxybutan-2-one 4-phosphate + Formate (R07281, EC 4.1.99.12). Catalysed by 3,4-dihydroxy 2-butanone 4-phosphate synthase / GTP cyclohydrolase II: ribB2.
(6) 5-Amino-6-(1-D-ribitylamino)uracil + L-3,4-Dihydroxybutan-2-one 4-phosphate <=> 6,7-Dimethyl-8-(D-ribityl)lumazine. 5-Amino-6-(1-D-ribitylamino)uracil + L-3,4-Dihydroxybutan-2-one 4-phosphate <=> 6,7-Dimethyl-8-(D-ribityl)lumazine + 2 H2O + Orthophosphate (R04457, EC 2.5.1.78). Catalysed by 6,7-dimethyl-8-ribityllumazine synthase: ribH (KUI_0368).
(7) 6,7-Dimethyl-8-(D-ribityl)lumazine <=> Riboflavin. 2 6,7-Dimethyl-8-(D-ribityl)lumazine <=> Riboflavin + 5-Amino-6-(1-D-ribitylamino)uracil (R00066, EC 2.5.1.9). Catalysed by riboflavin synthase: ribE (KUI_1378).
(8) Riboflavin <=> FMN. ATP + Riboflavin <=> ADP + FMN (R00549, EC 2.7.1.26). Catalysed by riboflavin kinase / FMN adenylyltransferase: ribF (KUI_1048).
(9) FMN <=> FAD. ATP + FMN <=> Diphosphate + FAD (R00161, EC 2.7.7.2). Catalysed by riboflavin kinase / FMN adenylyltransferase: ribF.

[C5 isoprenoid biosynthesis, non-mevalonate pathway (module M00096, partly present)]
(1) D-Glyceraldehyde 3-phosphate + Pyruvate <=> 1-Deoxy-D-xylulose 5-phosphate. Pyruvate + D-Glyceraldehyde 3-phosphate <=> 1-Deoxy-D-xylulose 5-phosphate + CO2 (R05636, EC 2.2.1.7). Catalysed by 1-deoxy-D-xylulose-5-phosphate synthase: dxs (KUI_1078).
(2) 1-Deoxy-D-xylulose 5-phosphate <=> 2-C-Methyl-D-erythritol 4-phosphate. 2-C-Methyl-D-erythritol 4-phosphate + NADP+ <=> 1-Deoxy-D-xylulose 5-phosphate + NADPH + H+ (R05688, EC 1.1.1.267). Catalysed by 1-deoxy-D-xylulose-5-phosphate reductoisomerase: dxr (KUI_0800).
(3) 2-C-Methyl-D-erythritol 4-phosphate <=> 4-(Cytidine 5'-diphospho)-2-C-methyl-D-erythritol. 2-C-Methyl-D-erythritol 4-phosphate + CTP <=> 4-(Cytidine 5'-diphospho)-2-C-methyl-D-erythritol + Diphosphate (R05633, EC 2.7.7.60). Catalysed by 2-C-methyl-D-erythritol 4-phosphate cytidylyltransferase / 2-C-methyl-D-erythritol 2,4-cyclodiphosphate synthase: ispDF (KUI_0462).
(4) 4-(Cytidine 5'-diphospho)-2-C-methyl-D-erythritol <=> 2-Phospho-4-(cytidine 5'-diphospho)-2-C-methyl-D-erythritol. 4-(Cytidine 5'-diphospho)-2-C-methyl-D-erythritol + ATP <=> 2-Phospho-4-(cytidine 5'-diphospho)-2-C-methyl-D-erythritol + ADP (R05634, EC 2.7.1.148). Catalysed by 4-diphosphocytidyl-2-C-methyl-D-erythritol kinase: ispE (KUI_0349).
(5) 2-Phospho-4-(cytidine 5'-diphospho)-2-C-methyl-D-erythritol <=> 2-C-Methyl-D-erythritol 2,4-cyclodiphosphate. 2-Phospho-4-(cytidine 5'-diphospho)-2-C-methyl-D-erythritol <=> 2-C-Methyl-D-erythritol 2,4-cyclodiphosphate + CMP (R05637, EC 4.6.1.12). Catalysed by 2-C-methyl-D-erythritol 4-phosphate cytidylyltransferase / 2-C-methyl-D-erythritol 2,4-cyclodiphosphate synthase: ispDF.
(6) 2-C-Methyl-D-erythritol 2,4-cyclodiphosphate <=> 1-Hydroxy-2-methyl-2-butenyl 4-diphosphate. 2-C-Methyl-D-erythritol 2,4-cyclodiphosphate + 2 Reduced ferredoxin <=> 1-Hydroxy-2-methyl-2-butenyl 4-diphosphate + H2O + 2 Oxidized ferredoxin (R08689, EC 1.17.7.1). Catalysed by (E)-4-hydroxy-3-methylbut-2-enyl-diphosphate synthase: ispG (KUI_0923). Alternatively: 1-Hydroxy-2-methyl-2-butenyl 4-diphosphate + H2O + Oxidized flavodoxin <=> 2-C-Methyl-D-erythritol 2,4-cyclodiphosphate + Reduced flavodoxin (R10859, EC 1.17.7.3). Catalysed by (E)-4-hydroxy-3-methylbut-2-enyl-diphosphate synthase: ispG.
(7) 1-Hydroxy-2-methyl-2-butenyl 4-diphosphate <=> Isopentenyl diphosphate. 1-Hydroxy-2-methyl-2-butenyl 4-diphosphate + 2 Reduced ferredoxin + 2 H+ <=> Isopentenyl diphosphate + 2 Oxidized ferredoxin + H2O (R05884, EC 1.17.7.4). Catalysed by 4-hydroxy-3-methylbut-2-en-1-yl diphosphate reductase: ispH (KUI_0528).
(8) Isopentenyl diphosphate <=> Dimethylallyl diphosphate. Reaction R01123. No gene is listed for this step.

[Gluconeogenesis, oxaloacetate => fructose-6P (module M00003, partly present)]
(1) Oxaloacetate <=> Phosphoenolpyruvate. Reaction R00431 or R00726 or R00341. No gene is listed for this step.
(2) Phosphoenolpyruvate <=> 2-Phospho-D-glycerate. 2-Phospho-D-glycerate <=> Phosphoenolpyruvate + H2O (R00658, EC 4.2.1.11). Catalysed by enolase 1/2/3: eno (KUI_1008).
(3) 2-Phospho-D-glycerate <=> 3-Phospho-D-glycerate (R01518, EC 5.4.2.11). Catalysed by 2,3-bisphosphoglycerate-dependent phosphoglycerate mutase: gpmA (KUI_0149).
(4) 3-Phospho-D-glycerate <=> 3-Phospho-D-glyceroyl phosphate. Reaction R01512 (pgk), as in step 2 of module M00165.
(5) 3-Phospho-D-glyceroyl phosphate <=> D-Glyceraldehyde 3-phosphate. Reaction R01061 (gap), as in step 3 of module M00165.
(6) D-Glyceraldehyde 3-phosphate <=> Glycerone phosphate. Reaction R01015 (tpi), as in step 4 of module M00165.
(7) Glycerone phosphate + D-Glyceraldehyde 3-phosphate <=> D-Fructose 1,6-bisphosphate. Reaction R01068 (fba), as in step 5 of module M00165.
(8) D-Fructose 1,6-bisphosphate <=> D-Fructose 6-phosphate. Reaction R00762 (fbp), as in step 6 of module M00165.

[Methionine biosynthesis, aspartate => homoserine => methionine (module M00017, partly present)]
(1) L-Aspartate <=> 4-Phospho-L-aspartate. Reaction R00480 (ask), as in step 1 of module M00016.
(2) 4-Phospho-L-aspartate <=> L-Aspartate 4-semialdehyde. Reaction R02291 (asd), as in step 2 of module M00016.
(3) L-Aspartate 4-semialdehyde <=> L-Homoserine. Reaction R01773 (KUI_0716), as in step 3 of module M00018. Alternatively: Reaction R01775 (KUI_0716), as in step 3 of module M00018.
(4) L-Homoserine <=> O-Succinyl-L-homoserine. Succinyl-CoA + L-Homoserine <=> CoA + O-Succinyl-L-homoserine (R01777, EC 2.3.1.46). Catalysed by homoserine O-acetyltransferase/O-succinyltransferase: metX (KUI_1438).
(5) O-Succinyl-L-homoserine <=> L-Cystathionine. Reaction R03260. No gene is listed for this step.
(6) From the product of step 3: L-Homoserine <=> O-Phospho-L-homoserine. Reaction R01771 (thrB), as in step 4 of module M00018.
(7) O-Phospho-L-homoserine <=> L-Cystathionine. Reaction R13363. No gene is listed for this step.
(8) L-Cystathionine <=> L-Homocysteine. Reaction R01286. No gene is listed for this step.
(9) L-Homocysteine <=> L-Methionine. 5-Methyltetrahydropteroyltri-L-glutamate + L-Homocysteine <=> Tetrahydropteroyltri-L-glutamate + L-Methionine (R04405, EC 2.1.1.14). Catalysed by 5-methyltetrahydropteroyltriglutamate--homocysteine methyltransferase: KUI_0338.

[De novo pyrimidine biosynthesis, glutamine (+ PRPP) => UMP (module M00051, partly present)]
(1) L-Glutamine <=> Carbamoyl phosphate. 2 ATP + L-Glutamine + HCO3- + H2O <=> 2 ADP + Orthophosphate + L-Glutamate + Carbamoyl phosphate (R00575, EC 6.3.5.5). Catalysed by carbamoyl-phosphate synthase large subunit: carB (KUI_1235); carbamoyl-phosphate synthase small subunit: carA (KUI_1236).
(2) Carbamoyl phosphate <=> N-Carbamoyl-L-aspartate. Carbamoyl phosphate + L-Aspartate <=> Orthophosphate + N-Carbamoyl-L-aspartate (R01397, EC 2.1.3.2). Catalysed by aspartate carbamoyltransferase catalytic subunit: pyrB (KUI_1405).
(3) N-Carbamoyl-L-aspartate <=> (S)-Dihydroorotate. (S)-Dihydroorotate + H2O <=> N-Carbamoyl-L-aspartate (R01993, EC 3.5.2.3). Catalysed by dihydroorotase: pyrC (KUI_0427), pyrC (KUI_1404).
(4) (S)-Dihydroorotate <=> Orotate. (S)-Dihydroorotate + Quinone <=> Orotate + Hydroquinone (R01868, EC 1.3.5.2). Catalysed by dihydroorotate dehydrogenase: pyrD (KUI_1268).
(5) Orotate + 5-Phospho-alpha-D-ribose 1-diphosphate <=> Orotidine 5'-phosphate. Orotidine 5'-phosphate + Diphosphate <=> Orotate + 5-Phospho-alpha-D-ribose 1-diphosphate (R01870, EC 2.4.2.10). Catalysed by orotate phosphoribosyltransferase: pyrE (KUI_1434).
(6) Orotidine 5'-phosphate <=> UMP. Orotidine 5'-phosphate <=> UMP + CO2 (R00965, EC 4.1.1.23). Catalysed by orotidine-5'-phosphate decarboxylase: KUI_0373.

[Pentose phosphate pathway (Pentose phosphate cycle) (module M00004, partly present)]
(1) beta-D-Glucose 6-phosphate <=> D-Glucono-1,5-lactone 6-phosphate. Reaction R02736 or R10907. No gene is listed for this step.
(2) D-Glucono-1,5-lactone 6-phosphate <=> 6-Phospho-D-gluconate. Reaction R02035. No gene is listed for this step.
(3) 6-Phospho-D-gluconate <=> D-Ribulose 5-phosphate. Reaction R01528 or R10221. No gene is listed for this step.
(4) D-Ribulose 5-phosphate <=> D-Xylulose 5-phosphate. Reaction R01529 (cbbeP), as in step 13 of module M00165.
(5) From the product of step 3: D-Ribulose 5-phosphate <=> D-Ribose 5-phosphate. Reaction R01056 (rpiA), as in step 12 of module M00165.
(6) D-Ribose 5-phosphate + D-Xylulose 5-phosphate <=> Sedoheptulose 7-phosphate + D-Glyceraldehyde 3-phosphate. Reaction R01641 (tktA), as in step 11 of module M00165.
(7) Sedoheptulose 7-phosphate + D-Glyceraldehyde 3-phosphate <=> D-Erythrose 4-phosphate + D-Fructose 6-phosphate. Reaction R08575. No gene is listed for this step.
(8) D-Erythrose 4-phosphate + D-Xylulose 5-phosphate <=> D-Fructose 6-phosphate + D-Glyceraldehyde 3-phosphate. Reaction R01067 (tktA), as in step 7 of module M00165.
(9) D-Fructose 6-phosphate <=> alpha-D-Glucose 6-phosphate. alpha-D-Glucose 6-phosphate <=> D-Fructose 6-phosphate (R13199, EC 5.3.1.9). Catalysed by glucose-6-phosphate isomerase: pgi (KUI_1260).
(10) alpha-D-Glucose 6-phosphate <=> beta-D-Glucose 6-phosphate (R02739, EC 5.3.1.9). Catalysed by glucose-6-phosphate isomerase: pgi.

[Thiamine biosynthesis, prokaryotes, AIR (+ DXP/glycine) => TMP/TPP (module M00895, partly present)]
(1) Sulfur-carrier protein <=> Adenylyl-[sulfur-carrier protein]. Reaction R07459. No gene is listed for this step.
(2) Adenylyl-[sulfur-carrier protein] <=> Thiocarboxy-[sulfur-carrier protein]. Reaction R07461. No gene is listed for this step.
(3) New starting compound: Glycine <=> Iminoglycine. Glycine + Oxygen <=> Iminoglycine + Hydrogen peroxide (R07463, EC 1.4.3.19). Catalysed by glycine oxidase: KUI_1280.
(4) 1-Deoxy-D-xylulose 5-phosphate + Iminoglycine + Thiocarboxy-[sulfur-carrier protein] <=> 2-[(2R,5Z)-2-Carboxy-4-methylthiazol-5(2H)-ylidene]ethyl phosphate. 1-Deoxy-D-xylulose 5-phosphate + Iminoglycine + Thiocarboxy-[sulfur-carrier protein] <=> 2-[(2R,5Z)-2-Carboxy-4-methylthiazol-5(2H)-ylidene]ethyl phosphate + Sulfur-carrier protein + 2 H2O (R10247, EC 2.8.1.10). Catalysed by thiazole synthase: KUI_1282.
(5) 2-[(2R,5Z)-2-Carboxy-4-methylthiazol-5(2H)-ylidene]ethyl phosphate <=> 2-(2-Carboxy-4-methylthiazol-5-yl)ethyl phosphate. Reaction R09977. No gene is listed for this step.
(6) New starting compound: Aminoimidazole ribotide <=> 4-Amino-2-methyl-5-(phosphooxymethyl)pyrimidine. Aminoimidazole ribotide + S-Adenosyl-L-methionine <=> 4-Amino-2-methyl-5-(phosphooxymethyl)pyrimidine + 5'-Deoxyadenosine + L-Methionine + Formate + CO (R03472, EC 4.1.99.17). Catalysed by phosphomethylpyrimidine synthase: thiC (KUI_0621).
(7) 4-Amino-2-methyl-5-(phosphooxymethyl)pyrimidine <=> 4-Amino-5-hydroxymethyl-2-methylpyrimidine diphosphate. ATP + 4-Amino-2-methyl-5-(phosphooxymethyl)pyrimidine <=> ADP + 4-Amino-5-hydroxymethyl-2-methylpyrimidine diphosphate (R04509, EC 2.7.4.7). Catalysed by hydroxymethylpyrimidine/phosphomethylpyrimidine kinase: KUI_0268.
(8) 4-Amino-5-hydroxymethyl-2-methylpyrimidine diphosphate + 2-(2-Carboxy-4-methylthiazol-5-yl)ethyl phosphate <=> Thiamin monophosphate. 4-Amino-5-hydroxymethyl-2-methylpyrimidine diphosphate + 2-(2-Carboxy-4-methylthiazol-5-yl)ethyl phosphate <=> Thiamin monophosphate + Diphosphate + CO2 (R10712, EC 2.5.1.3). Catalysed by thiamine-phosphate pyrophosphorylase: thiE (KUI_1409).
(9) Thiamin monophosphate <=> Thiamin diphosphate. ATP + Thiamin monophosphate <=> ADP + Thiamin diphosphate (R00617, EC 2.7.4.16). Catalysed by thiamine-monophosphate kinase: thiL (KUI_0370).

[Ubiquinone biosynthesis, prokaryotes, chorismate (+ polyprenyl-PP) => ubiquinol (module M00117, partly present)]
(1) Chorismate <=> 4-Hydroxybenzoate. Reaction R01302. No gene is listed for this step.
(2) 4-Hydroxybenzoate + all-trans-Polyprenyl diphosphate <=> 4-Hydroxy-3-polyprenylbenzoate. all-trans-Polyprenyl diphosphate + 4-Hydroxybenzoate <=> 4-Hydroxy-3-polyprenylbenzoate + Diphosphate (R05000, EC 2.5.1.39). Catalysed by 4-hydroxybenzoate polyprenyltransferase: KUI_0046.
(3) 4-Hydroxy-3-polyprenylbenzoate <=> 2-Polyprenylphenol. 2-Polyprenylphenol + CO2 <=> 4-Hydroxy-3-polyprenylbenzoate (R04985, EC 4.1.1.98). Catalysed by 4-hydroxy-3-polyprenylbenzoate decarboxylase: ubiD (KUI_1347); flavin prenyltransferase: KUI_0283.
(4) 2-Polyprenylphenol <=> 2-Polyprenyl-6-hydroxyphenol. Reaction R08768. No gene is listed for this step.
(5) 2-Polyprenyl-6-hydroxyphenol <=> 2-Polyprenyl-6-methoxyphenol. 2-Polyprenyl-6-hydroxyphenol + S-Adenosyl-L-methionine <=> 2-Polyprenyl-6-methoxyphenol + S-Adenosyl-L-homocysteine (R08769, EC 2.1.1.222). Catalysed by 2-polyprenyl-6-hydroxyphenyl methylase / 3-demethylubiquinone-9 3-methyltransferase: ubiG (KUI_0555).
(6) 2-Polyprenyl-6-methoxyphenol <=> 2-Methoxy-6-all-trans-polyprenyl-1,4-benzoquinol. Reaction R12658. No gene is listed for this step.
(7) 2-Methoxy-6-all-trans-polyprenyl-1,4-benzoquinol <=> 5-Methoxy-2-methyl-3-(all-trans-polyprenyl)benzene-1,4-diol. S-Adenosyl-L-methionine + 2-Methoxy-6-all-trans-polyprenyl-1,4-benzoquinol <=> S-Adenosyl-L-homocysteine + 5-Methoxy-2-methyl-3-(all-trans-polyprenyl)benzene-1,4-diol (R09737, EC 2.1.1.201). Catalysed by demethylmenaquinone methyltransferase / 2-methoxy-6-polyprenyl-1,4-benzoquinol methylase: ubiE (KUI_0263).
(8) 5-Methoxy-2-methyl-3-(all-trans-polyprenyl)benzene-1,4-diol <=> 3-Demethylubiquinol. Reaction R12067. No gene is listed for this step.
(9) 3-Demethylubiquinol <=> Ubiquinol. S-Adenosyl-L-methionine + 3-Demethylubiquinol <=> S-Adenosyl-L-homocysteine + Ubiquinol (R12657, EC 2.1.1.64). Catalysed by 2-polyprenyl-6-hydroxyphenyl methylase / 3-demethylubiquinone-9 3-methyltransferase: ubiG.

[Pyridoxal phosphate biosynthesis, erythrose-4P => pyridoxal-P (module M00124, partly present)]
(1) D-Erythrose 4-phosphate <=> 4-Phospho-D-erythronate. Reaction R01825. No gene is listed for this step.
(2) 4-Phospho-D-erythronate <=> 2-Oxo-3-hydroxy-4-phosphobutanoate. Reaction R04210. No gene is listed for this step.
(3) 2-Oxo-3-hydroxy-4-phosphobutanoate <=> O-Phospho-4-hydroxy-L-threonine. O-Phospho-4-hydroxy-L-threonine + 2-Oxoglutarate <=> 2-Oxo-3-hydroxy-4-phosphobutanoate + L-Glutamate (R05085, EC 2.6.1.52). Catalysed by phosphoserine aminotransferase: serC.
(4) O-Phospho-4-hydroxy-L-threonine <=> 2-Amino-3-oxo-4-phosphonooxybutyrate. O-Phospho-4-hydroxy-L-threonine + NAD+ <=> 2-Amino-3-oxo-4-phosphonooxybutyrate + NADH + H+ (R05681, EC 1.1.1.262). Catalysed by 4-hydroxythreonine-4-phosphate dehydrogenase: pdxA2 (KUI_1330).
(5) 2-Amino-3-oxo-4-phosphonooxybutyrate <=> 3-Amino-2-oxopropyl phosphate. 2-Amino-3-oxo-4-phosphonooxybutyrate <=> 3-Amino-2-oxopropyl phosphate + CO2 (R07406, EC 1.1.1.262). Catalysed by 4-hydroxythreonine-4-phosphate dehydrogenase: pdxA2.
(6) 3-Amino-2-oxopropyl phosphate <=> Pyridoxine phosphate. 3-Amino-2-oxopropyl phosphate + 1-Deoxy-D-xylulose 5-phosphate <=> Pyridoxine phosphate + Orthophosphate + 2 H2O (R05838, EC 2.6.99.2). Catalysed by pyridoxine 5-phosphate synthase: pdxJ (KUI_0834).
(7) Pyridoxine phosphate <=> Pyridoxal phosphate. Pyridoxine phosphate + Oxygen <=> Hydrogen peroxide + Pyridoxal phosphate (R00278, EC 1.4.3.5). Catalysed by pyridoxamine 5'-phosphate oxidase: pdxH (KUI_1333).

[Arginine biosynthesis, glutamate => acetylcitrulline => arginine (module M00845, partly present)]
(1) L-Glutamate <=> N-Acetyl-L-glutamate. Reaction R00259. No gene is listed for this step.
(2) N-Acetyl-L-glutamate <=> N-Acetyl-L-glutamate 5-phosphate. ATP + N-Acetyl-L-glutamate <=> ADP + N-Acetyl-L-glutamate 5-phosphate (R02649, EC 2.7.2.8). Catalysed by acetylglutamate kinase: KUI_1581.
(3) N-Acetyl-L-glutamate 5-phosphate <=> N-Acetyl-L-glutamate 5-semialdehyde. N-Acetyl-L-glutamate 5-semialdehyde + Orthophosphate + NADP+ <=> N-Acetyl-L-glutamate 5-phosphate + NADPH + H+ (R03443, EC 1.2.1.38). Catalysed by N-acetyl-gamma-glutamyl-phosphate reductase: KUI_1583.
(4) N-Acetyl-L-glutamate 5-semialdehyde <=> N-Acetylornithine. N-Acetylornithine + 2-Oxoglutarate <=> N-Acetyl-L-glutamate 5-semialdehyde + L-Glutamate (R02283, EC 2.6.1.11). Catalysed by acetylornithine/N-succinyldiaminopimelate aminotransferase: argD.
(5) N-Acetylornithine + Carbamoyl phosphate <=> N-Acetyl-L-citrulline. Reaction R07245. No gene is listed for this step.
(6) N-Acetyl-L-citrulline <=> L-Citrulline. Reaction R09107. No gene is listed for this step.
(7) L-Citrulline + L-Aspartate <=> N-(L-Arginino)succinate. Reaction R01954 (argG), as in step 2 of module M00844.
(8) N-(L-Arginino)succinate <=> L-Arginine + Fumarate. Reaction R01086 (argH), as in step 3 of module M00844.

[ADP-LDmanHep biosynthesis, sedoheptulose-7P => ADP-LDmanHep (module M00064, partly present)]
(1) Sedoheptulose 7-phosphate <=> D-glycero-beta-D-manno-Heptose 7-phosphate (R05645, EC 5.3.1.28). Catalysed by D-sedoheptulose 7-phosphate isomerase: KUI_0247.
(2) D-glycero-beta-D-manno-Heptose 7-phosphate <=> D-glycero-beta-D-manno-Heptose 1,7-bisphosphate. ATP + D-glycero-beta-D-manno-Heptose 7-phosphate <=> ADP + D-glycero-beta-D-manno-Heptose 1,7-bisphosphate (R05646, EC 2.7.1.167). Catalysed by D-glycero-beta-D-manno-heptose-7-phosphate kinase: rfaE (KUI_0566).
(3) D-glycero-beta-D-manno-Heptose 1,7-bisphosphate <=> D-glycero-beta-D-manno-Heptose 1-phosphate. D-glycero-beta-D-manno-Heptose 1,7-bisphosphate + H2O <=> D-glycero-beta-D-manno-Heptose 1-phosphate + Orthophosphate (R05647, EC 3.1.3.82). Catalysed by D-glycero-D-manno-heptose 1,7-bisphosphate phosphatase: KUI_1312.
(4) D-glycero-beta-D-manno-Heptose 1-phosphate <=> ADP-D-glycero-beta-D-manno-heptose. ATP + D-glycero-beta-D-manno-Heptose 1-phosphate <=> Diphosphate + ADP-D-glycero-beta-D-manno-heptose (R05644, EC 2.7.7.70). Catalysed by D-glycero-beta-D-manno-heptose 1-phosphate adenylyltransferase: rfaE (KUI_0266).
(5) ADP-D-glycero-beta-D-manno-heptose <=> ADP-L-glycero-beta-D-manno-heptose. Reaction R05176. No gene is listed for this step.

[Methionine degradation (module M00035, partly present)]
(1) L-Methionine <=> S-Adenosyl-L-methionine. Orthophosphate + Diphosphate + S-Adenosyl-L-methionine <=> ATP + L-Methionine + H2O (R00177, EC 2.5.1.6). Catalysed by S-adenosylmethionine synthetase: metK (KUI_1432).
(2) S-Adenosyl-L-methionine <=> S-Adenosyl-L-homocysteine. S-Adenosyl-L-methionine + DNA cytosine <=> S-Adenosyl-L-homocysteine + 5-Methylcytosine in DNA (R04858, EC 2.1.1.37). Catalysed by DNA (cytosine-5)-methyltransferase 1: KUI_0952, KUI_0954.
(3) S-Adenosyl-L-homocysteine <=> L-Homocysteine. S-Adenosyl-L-homocysteine + H2O <=> Adenosine + L-Homocysteine (R00192, EC 3.13.2.1). Catalysed by adenosylhomocysteinase: ahcY (KUI_1431).
(4) L-Serine + L-Homocysteine <=> L-Cystathionine. Reaction R01290. No gene is listed for this step.

[C1-unit interconversion, prokaryotes (module M00140, partly present)]
(1) Tetrahydrofolate <=> 5,10-Methylenetetrahydrofolate. 5,10-Methylenetetrahydrofolate + Glycine + H2O <=> Tetrahydrofolate + L-Serine (R00945, EC 2.1.2.1). Catalysed by glycine hydroxymethyltransferase: glyA (KUI_1381).
(2) 5,10-Methylenetetrahydrofolate <=> 5,10-Methenyltetrahydrofolate. 5,10-Methylenetetrahydrofolate + NADP+ <=> 5,10-Methenyltetrahydrofolate + NADPH (R01220, EC 1.5.1.5). Catalysed by methylenetetrahydrofolate dehydrogenase (NADP+) / methenyltetrahydrofolate cyclohydrolase: folD (KUI_0778).
(3) 5,10-Methenyltetrahydrofolate <=> 10-Formyltetrahydrofolate. 5,10-Methenyltetrahydrofolate + H2O <=> 10-Formyltetrahydrofolate + H+ (R01655, EC 3.5.4.9). Catalysed by methylenetetrahydrofolate dehydrogenase (NADP+) / methenyltetrahydrofolate cyclohydrolase: folD.
(4) 10-Formyltetrahydrofolate <=> Tetrahydrofolate. Reaction R00943. No gene is listed for this step.

[Isoleucine biosynthesis, pyruvate => 2-oxobutanoate (module M00535, partly present)]
(1) Pyruvate <=> (R)-2-Methylmalate. Reaction R07399. No gene is listed for this step.
(2) (R)-2-Methylmalate <=> 2-Methylmaleate. (R)-2-Methylmalate <=> 2-Methylmaleate + H2O (R03896, EC 4.2.1.35). Catalysed by 3-isopropylmalate/(R)-2-methylmalate dehydratase large subunit: leuC2; 3-isopropylmalate/(R)-2-methylmalate dehydratase small subunit: leuD1.
(3) 2-Methylmaleate <=> D-erythro-3-Methylmalate. 2-Methylmaleate + H2O <=> D-erythro-3-Methylmalate (R03898, EC 4.2.1.35). Catalysed by 3-isopropylmalate/(R)-2-methylmalate dehydratase large subunit: leuC2; 3-isopropylmalate/(R)-2-methylmalate dehydratase small subunit: leuD1.
(4) D-erythro-3-Methylmalate <=> 2-Oxobutanoate. 2-Oxobutanoate + CO2 + NADH + H+ <=> D-erythro-3-Methylmalate + NAD+ (R00994, EC 1.1.1.85). Catalysed by 3-isopropylmalate dehydrogenase: leuB.

[Thiamine salvage pathway, HMP/HET => TMP (module M00899, partly present)]
(1) 5-(2-Hydroxyethyl)-4-methylthiazole <=> 4-Methyl-5-(2-phosphooxyethyl)thiazole. Reaction R04448. No gene is listed for this step.
(2) New starting compound: 4-Amino-5-hydroxymethyl-2-methylpyrimidine <=> 4-Amino-2-methyl-5-(phosphooxymethyl)pyrimidine. ATP + 4-Amino-5-hydroxymethyl-2-methylpyrimidine <=> ADP + 4-Amino-2-methyl-5-(phosphooxymethyl)pyrimidine (R03471, EC 2.7.1.49). Catalysed by hydroxymethylpyrimidine/phosphomethylpyrimidine kinase: KUI_0268.
(3) 4-Amino-2-methyl-5-(phosphooxymethyl)pyrimidine <=> 4-Amino-5-hydroxymethyl-2-methylpyrimidine diphosphate. Reaction R04509 (KUI_0268), as in step 7 of module M00895.
(4) 4-Amino-5-hydroxymethyl-2-methylpyrimidine diphosphate + 4-Methyl-5-(2-phosphooxyethyl)thiazole <=> Thiamin monophosphate. 4-Amino-5-hydroxymethyl-2-methylpyrimidine diphosphate + 4-Methyl-5-(2-phosphooxyethyl)thiazole <=> Diphosphate + Thiamin monophosphate (R03223, EC 2.5.1.3). Catalysed by thiamine-phosphate pyrophosphorylase: thiE.

[C10-C20 isoprenoid biosynthesis, bacteria (module M00364, partly present)]
(1) Dimethylallyl diphosphate + Isopentenyl diphosphate <=> Geranyl diphosphate. Dimethylallyl diphosphate + Isopentenyl diphosphate <=> Diphosphate + Geranyl diphosphate (R01658, EC 2.5.1.1). Catalysed by farnesyl diphosphate synthase: KUI_1079.
